Pathway: Glyoxylate and dicarboxylate metabolism - Leclercia sp. Colony189
KEGG pathway ler00630
Organism: Leclercia sp. Colony189 (Prokaryotes > Bacteria > Enterobacteria > Leclercia)
The steps and any description are KEGG's general ones. This genome's genes are matched to them by orthology.
Class: Metabolism > Carbohydrate metabolism

Glyoxylate cycle (module M00012, complete in this genome)
(1) Acetyl-CoA + Oxaloacetate <=> Citrate. Citrate + CoA <=> Acetyl-CoA + H2O + Oxaloacetate (R00351, EC 2.3.3.1). Catalysed by citrate synthase: GNG29_06565.
(2) Citrate <=> cis-Aconitate. Citrate <=> cis-Aconitate + H2O (R01325, EC 4.2.1.3). Catalysed by aconitate hydratase: acnA (GNG29_12480); aconitate hydratase 2 / 2-methylisocitrate dehydratase: acnB (GNG29_04100).
(3) cis-Aconitate <=> Isocitrate. Isocitrate <=> cis-Aconitate + H2O (R01900, EC 4.2.1.3). Catalysed by aconitate hydratase: acnA; aconitate hydratase 2 / 2-methylisocitrate dehydratase: acnB.
(4) Isocitrate => Glyoxylate. Isocitrate <=> Succinate + Glyoxylate (R00479, EC 4.1.3.1). Catalysed by isocitrate/methylisocitrate lyase: aceA (GNG29_01055).
(5) Acetyl-CoA + Glyoxylate <=> (S)-Malate. (S)-Malate + CoA <=> Acetyl-CoA + H2O + Glyoxylate (R00472, EC 2.3.3.9). Catalysed by malate synthase: aceB (GNG29_01050).
(6) (S)-Malate <=> Oxaloacetate. (S)-Malate + NAD+ <=> Oxaloacetate + NADH + H+ (R00342, EC 1.1.1.37). Catalysed by malate dehydrogenase: mdh (GNG29_20525).

Further reactions
- Acetyl-CoA => Acetoacetyl-CoA. 2 Acetyl-CoA <=> CoA + Acetoacetyl-CoA (R00238, EC 2.3.1.9). Catalysed by acetyl-CoA C-acetyltransferase: GNG29_18670.
- 2-Phosphoglycolate => Glycolate. 2-Phosphoglycolate + H2O <=> Glycolate + Orthophosphate (R01334, EC 3.1.3.18). Catalysed by phosphoglycolate phosphatase: GNG29_21160.
- Hydrogen peroxide => Oxygen. 2 Hydrogen peroxide <=> Oxygen + 2 H2O (R00009, EC 1.11.1.6). Catalysed by catalase: katE (GNG29_09485).
- Glycine => L-Serine. 5,10-Methylenetetrahydrofolate + Glycine + H2O <=> Tetrahydrofolate + L-Serine (R00945, EC 2.1.2.1). Catalysed by glycine hydroxymethyltransferase: GNG29_16795.
- Hydroxypyruvate => D-Glycerate. D-Glycerate + NAD+ <=> Hydroxypyruvate + NADH + H+ (R01388, EC 1.1.1.81). Catalysed by glyoxylate/hydroxypyruvate/2-ketogluconate reductase: ghrB (GNG29_00780); glyoxylate/hydroxypyruvate reductase: ghrA (GNG29_08405).
- Hydroxypyruvate => D-Glycerate. D-Glycerate + NADP+ <=> Hydroxypyruvate + NADPH + H+ (R01392, EC 1.1.1.79, 1.1.1.81). Catalysed by glyoxylate/hydroxypyruvate/2-ketogluconate reductase: ghrB; glyoxylate/hydroxypyruvate reductase: ghrA.
- Glycine => Ammonia. Glycine + Tetrahydrofolate + NAD+ <=> 5,10-Methylenetetrahydrofolate + Ammonia + CO2 + NADH + H+ (R01221, EC 1.4.1.27). Catalysed by glycine cleavage system P protein (glycine dehydrogenase): gcvP (GNG29_18800); dihydrolipoyl dehydrogenase: lpdA (GNG29_04080); glycine cleavage system T protein (aminomethyltransferase): gcvT (GNG29_18810); glycine cleavage system H protein: gcvH (GNG29_18805).
- Formate <=> CO2. Formate + NAD+ <=> H+ + CO2 + NADH (R00519, EC 1.17.1.9). Catalysed by formate dehydrogenase major subunit: fdnG (GNG29_22670); formate dehydrogenase iron-sulfur subunit: fdxH (GNG29_22675); formate dehydrogenase subunit gamma: fdoI (GNG29_22680).
- Glycolaldehyde <=> Glycolate. Glycolaldehyde + NAD+ + H2O <=> Glycolate + NADH + H+ (R01333, EC 1.2.1.21). Catalysed by lactaldehyde dehydrogenase / glycolaldehyde dehydrogenase: aldA (GNG29_11890).
- Glycolate <=> Glyoxylate. Glycolate + NADP+ <=> Glyoxylate + NADPH + H+ (R00465, EC 1.1.1.79). Catalysed by glyoxylate/hydroxypyruvate/2-ketogluconate reductase: ghrB; glyoxylate/hydroxypyruvate reductase: ghrA.
- L-Glutamate => L-Glutamine. ATP + L-Glutamate + Ammonia <=> ADP + Orthophosphate + L-Glutamine (R00253, EC 6.3.1.2). Catalysed by glutamine synthetase: GNG29_22795.
- D-Glycerate <=> 2-Hydroxy-3-oxopropanoate. D-Glycerate + NAD+ <=> 2-Hydroxy-3-oxopropanoate + NADH + H+ (R01745, EC 1.1.1.60). Catalysed by 2-hydroxy-3-oxopropionate reductase: GNG29_20050.
- D-Glycerate <=> 2-Hydroxy-3-oxopropanoate. D-Glycerate + NADP+ <=> 2-Hydroxy-3-oxopropanoate + NADPH + H+ (R01747, EC 1.1.1.60). Catalysed by 2-hydroxy-3-oxopropionate reductase: GNG29_20050.
- D-Glycerate => 2-Phospho-D-glycerate. D-Glycerate + ATP <=> 2-Phospho-D-glycerate + ADP (R08572, EC 2.7.1.165). Catalysed by glycerate 2-kinase: GNG29_18355, garK (GNG29_20045); glycerate 2-kinase: GNG29_11215.
- Acetate => Acetyl-CoA. ATP + Acetate + CoA <=> AMP + Diphosphate + Acetyl-CoA (R00235, EC 6.2.1.1). Catalysed by acetyl-CoA synthetase: acs (GNG29_01385).
- 4-Hydroxy-2-oxoglutarate <=> Pyruvate + Glyoxylate (R00470, EC 4.1.3.42). Catalysed by 2-dehydro-3-deoxyphosphogluconate aldolase / (4S)-4-hydroxy-2-oxoglutarate aldolase: eda (GNG29_13740).
- N-Formylderivatives => Formate. 10-Formyltetrahydrofolate + H2O <=> Formate + Tetrahydrofolate (R00944, EC 3.5.1.10). Catalysed by formyltetrahydrofolate deformylase: purU (GNG29_12710).
- meso-Tartaric acid <=> 2-Hydroxy-3-oxosuccinate. meso-Tartaric acid + NAD+ <=> 2-Hydroxy-3-oxosuccinate + NADH + H+ (R02545, EC 1.1.1.93). Catalysed by tartrate dehydrogenase/decarboxylase / D-malate dehydrogenase: GNG29_11220.
- (R,R)-Tartaric acid <=> 2-Hydroxy-3-oxosuccinate. (R,R)-Tartaric acid + NAD+ <=> 2-Hydroxy-3-oxosuccinate + NADH + H+ (R06180, EC 1.1.1.93). Catalysed by tartrate dehydrogenase/decarboxylase / D-malate dehydrogenase: GNG29_11220.

Modules complete in this genome
- Glyoxylate cycle (M00012)
- Glycine cleavage system (M00621)
